One subsystem of Nostoc-punctiforme (paromita98/RECONSTRUCTION-OF-GENOME-SCALE-METABOLIC-MODEL), a genome-scale metabolic model of Nostoc punctiforme: 4 reactions and 2 genes.

- H2O + Phytate → Phosphate + H+ + Inositol 1,2,4,5,6-pentakisphosphate in the cytosol. myo-Inositol-hexakisphosphate 3-phosphohydrolase (EC 3.1.3.8), encoded by NC_010628_1_8179784_8178765. KEGG R03371; MetaNetX MNXR108127.
- H2O + Phytate → Phosphate + H+ + Inositol 1,2,3,5,6-pentakisphosphate in the cytosol. myo-inositol-hexakisphosphate 4-phosphohydrolase (EC 3.1.3.62, 3.1.3.26), encoded by NC_010628_1_1496413_1494581. KEGG R03372; MetaNetX MNXR101581.
- H2O + Phytate → Phosphate + H+ + Inositol 1,3,4,5,6-pentakisphosphate in the cytosol. 3-phytase, extracellular (EC 3.1.3.8), encoded by NC_010628_1_8179784_8178765. MetaNetX MNXR116600.
- H2O + Phytate → Phosphate + 6 H+ + (1R,2R,3S,4R,5S,6S)-6-hydroxycyclohexane-1,2,3,4,5-pentayl pentakis(phosphate) in the cytosol. myo-inositol-hexakisphosphate 4-phosphohydrolase (EC 3.1.3.62, 3.1.3.26), encoded by NC_010628_1_1496413_1494581.

Subsystem: phytate degradation I